One subsystem of AGORA2 Escherichia coli KTE111, a genome-scale metabolic model of Escherichia coli KTE111, version 2.01: 87 reactions and 76 genes.

- 2,3-cyclic UMP(1-) + H2O -> 3-UMP(2-) + H+ in the cytosol. 2,3-Cyclic UMP 3-nucleotidohydrolase (EC 3.1.4.16), encoded by A1WY_RS20985.
- 2,3-Cyclic CMP + H2O -> 3-cmp + H+ in the cytosol. 2,3-Cyclic CMP 3-nucleotidohydrolase (EC 3.1.4.16), encoded by A1WY_RS20985.
- 2,3-Cyclic AMP + H2O -> 3-AMP(2-) + H+ in the cytosol. 2,3-Cyclic AMP 3-nucleotidohydrolase (EC 3.1.4.16), encoded by A1WY_RS20985.
- 2,3-Cyclic GMP + H2O -> 3-GMP + H+ in the cytosol. 2,3-Cyclic GMP 3-nucleotidohydrolase (EC 3.1.4.16), encoded by A1WY_RS20985.
- AMP + ATP <-> 2 ADP in the cytosol. Adenylate Kinase (EC 2.7.4.3), encoded by 1182706.3.1163_17.peg.
- AMP + GTP <-> ADP + GDP in the cytosol. Adentylate Kinase (GTP) (EC 2.7.4.10, 2.7.4.4), encoded by 1182706.3.1163_17.peg.
- ATP -> 3,5-cyclic AMP(1-) + Diphosphate in the cytosol. Adenylate Cyclase (EC 4.6.1.1), encoded by (A1WY_RS01615 or A1WY_RS05455 or WP_000281668.1) or (A1WY_RS01615 or WP_000281668.1 or A1WY_RS05455).
- 3,5-cyclic AMP(1-) + H2O -> AMP + H+ in the cytosol. 3, 5-Cyclic-Nucleotide Phosphodiesterase (EC 3.1.4.17, 3.1.4.53), encoded by A1WY_RS05555.
- ADPribose + H2O -> AMP + 2 H+ + alpha-D-Ribose 5-phosphate in the cytosol. ADPribose Diphosphatase (EC 3.6.1.13), encoded by A1WY_RS05545 or WP_000917117.1.
- AMP + H2O -> Adenine + alpha-D-Ribose 5-phosphate in the cytosol. AMP nucleosidase (EC 3.2.2.4), encoded by A1WY_RS10615 or WP_001060244.1.
- Adenine + H2O + H+ -> Hypoxanthine + Ammonium in the cytosol. adenine deaminase (EC 3.5.4.2), encoded by WP_001065718.1 or A1WY_RS02280.
- H2O + Hypoxanthine + NAD+ -> H+ + NADH + Xanthine in the cytosol. hypoxanthine dehydrogenase (EC 1.17.1.4), encoded by A1WY_RS18730 or A1WY_RS06390 or A1WY_RS06385 or A1WY_RS06380.
- phosphate + xanthosine <-> alpha-D-Ribose 1-phosphate + Xanthine in the cytosol. Purine-Nucleoside Phosphorylase (Xanthosine) (EC 2.4.2.-, 2.4.2.1), encoded by A1WY_RS20140 or WP_000224879.1.
- Adenosine + phosphate <-> Adenine + alpha-D-Ribose 1-phosphate in the cytosol. Purine-Nucleoside Phosphorylase (Adenosine) (EC 2.4.2.1), encoded by A1WY_RS20140 or WP_000224879.1.
- P(1),P(4)-bis(5-adenosyl) tetraphosphate(4-) + H2O -> 2 ADP + 2 H+ in the cytosol. Ap4A hydrolase (EC 3.6.1.41), encoded by A1WY_RS19825.
- H2O + adenosine 3,5-bismonophosphate(4-) -> AMP + phosphate in the cytosol. 3, 5-Bisphosphate Nucleotidase (EC 3.1.3.7, 3.1.3.97), encoded by A1WY_RS20980 or WP_001241872.1.
- 3,5-Cyclic nucleotide + H2O <-> Nucleoside 5-phosphate in the cytosol. 3,5-Cyclic-nucleotide 5-nucleotidohydrolase, encoded by A1WY_RS05555.
- ATP + Cytidine -> ADP + CMP + H+ in the cytosol. ATPcytidine 5-Phosphotransferase (EC 2.7.1.213, 2.7.1.48), encoded by A1WY_RS10140 or WP_001295424.1 or (WP_001567868.1 or A1WY_RS06735).
- Cytidine + GTP -> CMP + GDP + H+ in the cytosol. cytidine kinase (GTP) (EC 2.7.1.213, 2.7.1.48), encoded by A1WY_RS10140 or WP_001295424.1 or (WP_001567868.1 or A1WY_RS06735).
- ATP + CMP <-> ADP + CDP in the cytosol. Cytidylate Kinase (CMP) (EC 2.7.4.14, 2.7.4.25), encoded by WP_000125016.1 or A1WY_RS15845.
- AMP + CTP <-> ADP + CDP in the cytosol. adenylate kinase (CTP), encoded by 1182706.3.1163_17.peg.
- ATP + CDP <-> ADP + CTP in the cytosol. Nucleoside-Diphosphate Kinase (ATP:CDP) (EC 2.7.4.6), encoded by A1WY_RS08115 or WP_000963837.1.
- CTP + H2O + H+ -> Ammonium + UTP in the cytosol. dCTP deaminase (EC 3.5.4.13), encoded by A1WY_RS10145 or WP_001234767.1.
- ATP + Ammonium + UTP -> ADP + CTP + 2 H+ + phosphate in the cytosol. CTP Synthase (NH3) (EC 6.3.4.2), encoded by A1WY_RS06850 or (WP_000207680.1 or A1WY_RS04865).
- CTP + Reduced thioredoxin -> dCTP + H2O + Oxidized thioredoxin in the cytosol. ribonucleoside-triphosphate reductase (CTP) (EC 1.17.4.2), encoded by A1WY_RS20885.
- AMP + dCTP <-> ADP + dCDP in the cytosol. adenylate kinase (dCTP), encoded by 1182706.3.1163_17.peg.
- ATP + dCMP <-> ADP + dCDP in the cytosol. Cytidylate Kinase (dCMP) (EC 2.7.4.13, 2.7.4.14, 2.7.4.25), encoded by A1WY_RS15845 or WP_000125016.1.
- ATP + dCDP <-> ADP + dCTP in the cytosol. Nucleoside-Diphosphate Kinase (ATP:dCDP) (EC 2.7.4.6), encoded by A1WY_RS08115 or WP_000963837.1.
- dCTP + H2O + H+ -> dUTP + Ammonium in the cytosol. dCTP deaminase (EC 3.5.4.13), encoded by WP_001234767.1 or A1WY_RS10145.
- AMP + dUTP <-> ADP + dUDP in the cytosol. adenylate kinase (dUTP), encoded by 1182706.3.1163_17.peg.
- ATP + dUDP <-> ADP + dUTP in the cytosol. Nucleoside-Diphosphate Kinase (ATP:dUDP) (EC 2.7.4.6), encoded by A1WY_RS08115 or WP_000963837.1.
- ATP + dUMP <-> ADP + dUDP in the cytosol. ATP:dUMP Phosphotransferase (EC 3.2.1.18), encoded by WP_001295237.1 or A1WY_RS21615 or A1WY_RS02570.
- Cytidine + UTP -> CMP + H+ + UDP in the cytosol. UTPcytidine 5-phosphotransferase (EC 2.7.1.48), encoded by A1WY_RS10140 or WP_001295424.1 or (WP_001567868.1 or A1WY_RS06735).
- ATP + UDP <-> ADP + UTP in the cytosol. Nucleoside-Diphosphate Kinase (ATP:UDP) (EC 2.7.4.6), encoded by 1182706.3.3256_16.peg.
- Reduced thioredoxin + UTP -> dUTP + H2O + Oxidized thioredoxin in the cytosol. ribonucleoside-triphosphate reductase (UTP) (EC 1.17.4.2), encoded by A1WY_RS20885.
- AMP + UTP <-> ADP + UDP in the cytosol. Uridine triphosphate:AMP phosphotransferase (EC 2.7.4.10), encoded by 1182706.3.1163_17.peg.
- CDP + Reduced thioredoxin -> dCDP + H2O + Oxidized thioredoxin in the cytosol. Ribonucleoside-Diphosphate Reductase (CDP) (EC 1.17.4.1), encoded by A1WY_RS09350 or (A1WY_RS07385 and A1WY_RS07380 and A1WY_RS07390) or A1WY_RS09355.
- ATP + dGMP <-> ADP + dGDP in the cytosol. Deoxyguanylate Kinase (dGMP:ATP) (EC 2.7.4.12, 2.7.4.13, 2.7.4.8), encoded by (A1WY_RS21615 or WP_001295237.1 or A1WY_RS02570) or (A1WY_RS02570 or WP_001295237.1 or A1WY_RS21615).
- AMP + dGTP <-> ADP + dGDP in the cytosol. adenylate kinase (dGTP), encoded by 1182706.3.1163_17.peg.
- ATP + dGDP <-> ADP + dGTP in the cytosol. Nucleoside-Diphosphate Kinase (ATP:dGDP) (EC 2.7.4.6), encoded by A1WY_RS08115 or WP_000963837.1.
- dGTP + H2O -> Deoxyguanosine + triphosphate(5-) in the cytosol. Nucleoside triphosphate tripolyhydrolase (EC 3.1.5.1), encoded by WP_001198675.1 or WP_000057067.1 or A1WY_RS02505.
- AMP + triphosphate(5-) <-> ADP + Diphosphate in the cytosol. adenylate kinase (Inorganic triphosphate) (EC 2.7.4.3), encoded by A1WY_RS17880 or WP_001220233.1.
- ATP + Deoxyuridine -> ADP + dUMP + H+ in the cytosol. Deoxyuridine Kinase (ATP:Deoxyuridine) (EC 2.7.1.145, 2.7.1.21), encoded by (A1WY_RS14360 or WP_000068077.1) or WP_001173676.1.
- dUMP + 5,10-Methylenetetrahydrofolate -> 7,8-Dihydrofolate + dTMP in the cytosol. Thymidylate Synthase (EC 2.1.1.45), encoded by 1182706.3.3570_20.peg.
- ATP + dTMP -> ADP + dTDP in the cytosol. DTMP Kinase (EC 2.7.4.12, 2.7.4.13, 2.7.4.9), encoded by A1WY_RS14935 or WP_001257000.1.
- AMP + dTTP <-> ADP + dTDP in the cytosol. adenylate kinase (dTTP), encoded by 1182706.3.1163_17.peg.
- ATP + dTDP <-> ADP + dTTP in the cytosol. Nucleoside-Diphosphate Kinase (ATP:dTDP) (EC 2.7.4.6), encoded by A1WY_RS08115 or WP_000963837.1.
- Deoxyuridine + phosphate <-> 2-Deoxy-D-ribose 1-phosphate + uracil in the cytosol. Deoxyuridine Phosphorylase (EC 2.4.2.1, 2.4.2.2, 2.4.2.3, 2.4.2.4), encoded by A1WY_RS20140 or WP_000224879.1.
- Guanosine 3-diphosphate 5-triphosphate + H2O -> H+ + phosphate + Guanosine 3,5-bis(diphosphate) in the cytosol. guanosine-5-triphosphate,3-diphosphate diphosphatase (EC 3.6.1.40), encoded by A1WY_RS01755 or WP_001295254.1.
- H2O + Guanosine 3,5-bis(diphosphate) -> GDP + Diphosphate in the cytosol. guanosine-3,5-bis(diphosphate) 3-diphosphatase (EC 3.1.7.2), encoded by A1WY_RS02560 or A1WY_RS06830.
- H2O + Inosine -> Hypoxanthine + D-ribose in the cytosol. Inosine hydrolase (EC 3.2.2.8), encoded by (A1WY_RS19920 or A1WY_RS09710) or WP_001114529.1.
- ATP + GDP <-> ADP + GTP in the cytosol. Nucleoside-Diphosphate Kinase (ATP:GDP) (EC 2.7.4.6), encoded by A1WY_RS08115 or WP_000963837.1.
- ATP + dIDP <-> ADP + dITP(4-) in the cytosol. Nucleoside-Diphosphate Kinase (ATP:DIDP) (EC 2.7.4.6), encoded by WP_000963837.1.
- ATP + Nucleoside phosphate <-> ADP + Nucleoside diphosphate in the cytosol. ATP:nucleoside-phosphate phosphotransferase, encoded by A1WY_RS02570 or WP_001295237.1 or A1WY_RS21615.
- dAMP(2-) + H2O -> 2-deoxyadenosine + phosphate in the cytosol. 5-Nucleotidase (dAMP) (EC 3.1.3.5, 3.1.3.89), encoded by A1WY_RS17850.
- 2-deoxyadenosine + H2O + H+ -> Deoxyinosine + Ammonium in the cytosol. Deoxyadenosine Deaminase (EC 3.5.4.4), encoded by WP_000567490.1 or A1WY_RS12370.
- AMP + H2O -> Adenosine + phosphate in the cytosol. 5-Nucleotidase (AMP) (EC 3.1.3.5), encoded by A1WY_RS17850.
- Adenosine + ATP -> ADP + AMP + H+ in the cytosol. Adenosine Kinase (EC 2.7.1.20, 2.7.1.74), encoded by WP_001269520.1 or A1WY_RS19570.
- dGMP + H2O -> Deoxyguanosine + phosphate in the cytosol. 5-Nucleotidase (dGMP) (EC 3.1.3.5, 3.1.3.89), encoded by A1WY_RS17850.
- 3,5-cyclic GMP(1-) + H2O -> GMP + H+ in the cytosol. 3, 5-Cyclic-Nucleotide Phosphodiesterase (EC 3.1.4.17, 3.1.4.35), encoded by A1WY_RS05555.
- ATP + GMP <-> ADP + GDP in the cytosol. Guanylate Kinase (GMP:ATP) (EC 2.7.4.8), encoded by (WP_001295237.1 or A1WY_RS21615 or A1WY_RS02570) or (A1WY_RS02570 or WP_001295237.1 or A1WY_RS21615).
- dATP + GMP <-> dADP + GDP in the cytosol. guanylate kinase (GMPdATP) (EC 2.7.4.8), encoded by A1WY_RS21615 or WP_001295237.1 or A1WY_RS02570.
- AMP + dATP <-> ADP + dADP in the cytosol. adenylate kinase (dATP), encoded by 1182706.3.1163_17.peg.
- ATP + dADP <-> ADP + dATP in the cytosol. Nucleoside-Diphosphate Kinase (ATP:dADP) (EC 2.7.4.6), encoded by A1WY_RS08115 or WP_000963837.1.
- ATP + dAMP(2-) <-> ADP + dADP in the cytosol. ATP:AMP Phosphotransferase Ec:2.7.4.11, encoded by A1WY_RS17880 or WP_001220233.1.
- GMP + 2 H+ + NADPH -> IMP + NADP+ + Ammonium in the cytosol. GMP Reductase (EC 1.7.1.7), encoded by 1182706.3.802.peg.
- L-aspartate + GTP + IMP -> N6-(1,2-Dicarboxyethyl)-AMP + GDP + 2 H+ + phosphate in the cytosol. Adenylosuccinate Synthase (EC 6.3.4.4), encoded by 1182706.3.432.peg.
- H2O + IMP + NAD+ -> H+ + NADH + Xanthosine 5-phosphate in the cytosol. IMP Dehydrogenase (EC 1.1.1.205), encoded by 1182706.3.3244_19.peg.
- ATP + L-glutamine + H2O + Xanthosine 5-phosphate -> AMP + L-glutamate + GMP + 2 H+ + Diphosphate in the cytosol. GMP Synthase (EC 6.3.5.2), encoded by 1182706.3.3245_17.peg.
- GMP + H2O -> Guanosine + phosphate in the cytosol. 5-Nucleotidase (GMP) (EC 3.1.3.5), encoded by A1WY_RS17850.
- Guanosine + H2O -> Guanine + D-ribose in the cytosol. Guanosine ribohydrolase (EC 3.2.2.1), encoded by A1WY_RS09710 or A1WY_RS19920.
- ATP + Guanosine -> ADP + GMP + H+ in the cytosol. guanosine kinase (EC 2.7.1.73), encoded by A1WY_RS17865.
- Guanosine + H2O + H+ <-> Ammonium + xanthosine in the cytosol. Guanosine Aminohydrolase (EC 3.5.4.15), encoded by A1WY_RS10350.
- H2O + xanthosine -> D-ribose + Xanthine in the cytosol. Xanthosine hydrolase (EC 3.2.2.8), encoded by A1WY_RS19920 or A1WY_RS09710.
- H2O + Xanthosine 5-phosphate -> phosphate + xanthosine in the cytosol. 5-Nucleotidase (XMP) (EC 3.1.3.5), encoded by A1WY_RS17850.
- ADP + Reduced thioredoxin -> dADP + H2O + Oxidized thioredoxin in the cytosol. Ribonucleoside-Diphosphate Reductase (ADP) (EC 1.17.4.1), encoded by A1WY_RS09350 or (A1WY_RS07385 and A1WY_RS07380 and A1WY_RS07390) or A1WY_RS09355.
- GDP + Reduced thioredoxin -> dGDP + H2O + Oxidized thioredoxin in the cytosol. Ribonucleoside-Diphosphate Reductase (GDP) (EC 1.17.4.1), encoded by A1WY_RS09350 or (A1WY_RS07385 and A1WY_RS07390 and A1WY_RS07380) or A1WY_RS09355.
- Reduced thioredoxin + UDP -> dUDP + H2O + Oxidized thioredoxin in the cytosol. Ribonucleoside-Diphosphate Reductase (UDP) (EC 1.17.4.1), encoded by A1WY_RS09350 or (A1WY_RS07390 and A1WY_RS07380 and A1WY_RS07385) or A1WY_RS09355.
- ATP + Reduced thioredoxin -> dATP + H2O + Oxidized thioredoxin in the cytosol. ribonucleoside-triphosphate reductase (ATP) (EC 1.17.4.2), encoded by A1WY_RS20885.
- GTP + Reduced thioredoxin -> dGTP + H2O + Oxidized thioredoxin in the cytosol. ribonucleoside-triphosphate reductase (GTP) (EC 1.17.4.2), encoded by A1WY_RS20885.
- ATP + H+ + sulfate -> 5-adenylyl sulfate(2-) + Diphosphate in the cytosol. Sulfate Adenylyltransferase (EC 2.7.7.4), encoded by 1182706.3.3487_9.peg or 1182706.3.3488_10.peg.
- 5-adenylyl sulfate(2-) + ATP -> ADP + H+ + Phosphoadenosine phosphosulfate in the cytosol. Adenylyl-Sulfate Kinase (EC 2.7.1.25), encoded by 1182706.3.3486.peg.
- H2O + Phosphoadenosine phosphosulfate -> 5-adenylyl sulfate(2-) + phosphate in the cytosol. 3, 5-Bisphosphate Nucleotidase (Paps) (EC 3.1.3.7), encoded by WP_001241872.1.
- ATP + Thymidine -> ADP + dTMP + H+ in the cytosol. Thymidine Kinase (ATP:Thymidine) (EC 2.7.1.145, 2.7.1.21), encoded by (WP_000068077.1 or A1WY_RS14360) or WP_001173676.1.
- ATP + UMP <-> ADP + UDP in the cytosol. UMP Kinase (EC 2.7.4.14, 2.7.4.22, 2.7.4.4), encoded by (WP_001220233.1 or A1WY_RS17880) or (WP_001295237.1 or A1WY_RS21615 or A1WY_RS02570).
- Cytidine + ITP(3-) -> CMP + H+ + IDP(3-) in the cytosol. ITPcytidine 5-phosphotransferase (EC 2.7.4.14), encoded by (A1WY_RS15845 or WP_000125016.1) or (A1WY_RS06735 or WP_001567868.1).
- ATP + IDP(3-) <-> ADP + ITP(3-) in the cytosol. Nucleoside-Diphosphate Kinase (ATP:IDP) (EC 2.7.4.6), encoded by A1WY_RS08115 or WP_000963837.1.

Subsystem: Nucleotide interconversion